map00920 in Lactiplantibacillus plantarum WCFS1
Subsystem of LPL_AU1 (Devlin-Moyer/macaw), a genome-scale metabolic model of Lactiplantibacillus plantarum WCFS1. It holds 5 reactions and 4 genes.

- L-Homoserine + Succinyl-CoA => Coenzyme A + O-Succinyl-L-homoserine in the cytosol. Homoserine O-succinyltransferase (EC 2.3.1.46), encoded by lp_2537.
- L-Cysteine + O-Succinyl-L-homoserine => L-Cystathionine + H+ + Succinate in the cytosol. O-succinylhomoserine lyase (L-cysteine) (EC 2.5.1.48), encoded by lp_2634.
- L-Cysteine + O Acetyl L homoserine C6H11NO4 <=> Acetate + L-Cystathionine + H+ in the cytosol. Metb1 (rev) (EC 2.5.1.48), encoded by lp_2634.
- L-Serine + Acetyl-CoA <=> Coenzyme A + O-Acetyl-L-serine in the cytosol. Serine O-acetyltransferase (EC 2.3.1.30), encoded by lp_0254.
- Hydrogen sulfide + O-Acetyl-L-serine => H+ + L-Cysteine + Acetate in the cytosol. Cysteine synthase (EC 2.5.1.47, 2.5.1.65), encoded by lp_0256.